One subsystem of iTO977 (Fxe/biomodels), a genome-scale metabolic model of Saccharomyces cerevisiae S288C: 7 reactions and 8 genes.

1. aconitase, mitochondrial
   2-Methylcitrate_C7H10O7 → methylisocitrate_C7H10O7  (mitochondrion)
   Genes: PDH1 [YPR002W]

2. Isocitrate lyase, EC 4.1.3.1
   isocitrate_C6H8O7 → glyoxylate_C2H2O3 + succinate_C4H6O4  (cytoplasm)
   Genes: ICL1 [YER065C] or ICL2 [YPR006C]

3. Malate synthase 2, glyoxysomal, EC 2.3.3.9
   glyoxylate_C2H2O3 + acetyl-CoA_C23H38N7O17P3S → malate_C4H6O5 + coenzyme A_C21H36N7O16P3S  (cytoplasm)

4. Fructose-1,6-bisphosphatase, EC 3.1.3.11
   beta-D-fructofuranose 1,6-bisphosphate_C6H14O12P2 → phosphate_H3O4P + beta-D-fructofuranose 6-phosphate_C6H13O9P  (cytoplasm)
   Genes: FBP1 [YLR377C]

5. NAD-dependent malic enzyme, mitochondrial, EC 1.1.1.38
   malate_C4H6O5 + NADP(+)_C21H28N7O17P3 → CO2_CO2 + pyruvate_C3H4O3 + NADPH_C21H30N7O17P3  (mitochondrion)
   Genes: MAE1 [YKL029C]

6. Pyruvate carboxylase 1, EC 6.4.1.1
   pyruvate_C3H4O3 + CO2_CO2 + ATP_C10H16N5O13P3 → oxaloacetate_C4H4O5 + phosphate_H3O4P + ADP_C10H15N5O10P2  (cytoplasm)
   Genes: PYC2 [YBR218C] or PYC1 [YGL062W]

7. Phosphoenolpyruvate carboxykinase [ATP], EC 4.1.1.49
   oxaloacetate_C4H4O5 + ATP_C10H16N5O13P3 → phosphoenolpyruvate_C3H5O6P + CO2_CO2 + ADP_C10H15N5O10P2  (cytoplasm)
   Genes: PCK1 [YKR097W]

Subsystem: Anaplerotic reactions